Phosphatidylcholine Biosynthesis PC(18:1(11Z)/18:1(11Z)) (SMP0014396, PW015267)

Organism: Homo sapiens
Category: Metabolite Pathway / Metabolic

Summary
Phosphatidylcholines (PC) are a class of phospholipids that incorporate a phosphocholine headgroup into a diacylglycerol backbone. They are the most abundant phospholipid in eukaryotic cell membranes and has both structural and signalling roles. In eukaryotes, there exist two phosphatidylcholine biosynthesis pathways: the Kennedy pathway and the methylation pathway. The Kennedy pathway begins with the direct phosphorylation of free choline into phosphocholine followed by conversion into CDP-choline and subsequently phosphatidylcholine. It is the major synthesis route in animals. The methylation pathway involves the 3 successive methylations of phosphatidylethanolamine to form phosphatidylcholine. The first reaction of the Kennedy pathway involves the cytosol-localized enzyme choline/ethanolamine kinase catalyzing the conversion of choline into phosphocholine. Second, choline-phosphate cytidylyltransferase, localized to the endoplasmic reticulum membrane, catalyzes the conversion of phosphocholine to CDP-choline. Last, choline/ethanolaminephosphotransferase catalyzes phosphatidylcholine biosynthesis from CDP-choline. It requires either magnesium or manganese ions as cofactors. A parallel Kennedy pathway forms phosphatidylethanolamine from ethanolamine - the only difference being a different enzyme, ethanolamine-phosphate cytidylyltransferase, catalyzing the second step. Phosphatidylethanolamine is also synthesized from phosphatidylserine in the mitochondrial membrane by phosphatidylserine decarboxylase. Phosphatidylethanolamine funnels into the methylation pathway in which phosphatidylethanolamine N-methyltransferase (PEMT) then catalyzes three sequential N-methylation steps to convert phosphatidylethanolamine to phosphatidylcholine. PEMT uses S-adenosyl-L-methionine as a methyl donor.

Steps
1. PS(18:1(11Z)/18:1(11Z)) => Carbon dioxide + PE(18:1(11Z)/18:1(11Z)); enzyme: Phosphatidylserine decarboxylase proenzyme (PISD)
2. PE(18:1(11Z)/18:1(11Z)) + S-Adenosylmethionine => S-Adenosylhomocysteine + PE-NMe(18:1(11Z)/18:1(11Z)); enzyme: Phosphatidylethanolamine N-methyltransferase (PEMT)
3. PE-NMe(18:1(11Z)/18:1(11Z)) + S-Adenosylmethionine => S-Adenosylhomocysteine + PE-NMe2(18:1(11Z)/18:1(11Z)); enzyme: Phosphatidylethanolamine N-methyltransferase (PEMT); EC 2.1.1.71
4. PE-NMe2(18:1(11Z)/18:1(11Z)) + S-Adenosylmethionine => S-Adenosylhomocysteine + PC(18:1(11Z)/18:1(11Z)); enzyme: Phosphatidylethanolamine N-methyltransferase (PEMT); EC 2.1.1.71
5. Ethanolamine + Adenosine triphosphate => Adenosine diphosphate + Hydrogen Ion + O-Phosphoethanolamine; enzyme: Choline kinase alpha (CHKA); EC 2.7.1.82
6. Cytidine triphosphate + O-Phosphoethanolamine => CDP-Ethanolamine + Pyrophosphate; enzyme: Ethanolamine-phosphate cytidylyltransferase (PCYT2); EC 2.7.7.14
7. CDP-Ethanolamine + DG(18:1(11Z)/18:1(11Z)/0:0) => Cytidine monophosphate + PE(18:1(11Z)/18:1(11Z)); enzyme: Choline/ethanolaminephosphotransferase 1 (CEPT1)
8. Choline + Adenosine triphosphate => Adenosine diphosphate + Phosphorylcholine; enzyme: Choline kinase alpha (CHKA)
9. Cytidine triphosphate + Phosphorylcholine => CDP-Choline + Pyrophosphate; enzyme: Choline-phosphate cytidylyltransferase A (PCYT1A); EC 2.7.7.15
10. CDP-Choline + DG(18:1(11Z)/18:1(11Z)/0:0) => Cytidine monophosphate + Hydrogen Ion + PC(18:1(11Z)/18:1(11Z)); enzyme: Choline/ethanolaminephosphotransferase 1 (CEPT1)

Proteins
Phosphatidylethanolamine N-methyltransferase (PEMT, Q9UBM1); Phosphatidylserine decarboxylase proenzyme (PISD, Q9UG56); Ethanolamine-phosphate cytidylyltransferase (PCYT2, Q99447); Choline/ethanolaminephosphotransferase 1 (CEPT1, Q9Y6K0); Choline kinase alpha (CHKA, P35790); Choline-phosphate cytidylyltransferase A (PCYT1A, P49585)

Metabolites
Adenosine diphosphate; Adenosine triphosphate; CDP-Choline; CDP-Ethanolamine; Carbon dioxide; Choline; Cytidine monophosphate; Cytidine triphosphate; DG(18:1(11Z)/18:1(11Z)/0:0); Ethanolamine; Hydrogen Ion; O-Phosphoethanolamine; PC(18:1(11Z)/18:1(11Z)); PE(18:1(11Z)/18:1(11Z)); PE-NMe(18:1(11Z)/18:1(11Z)); PE-NMe2(18:1(11Z)/18:1(11Z)); PS(18:1(11Z)/18:1(11Z)); Phosphorylcholine; Pyrophosphate; S-Adenosylhomocysteine; S-Adenosylmethionine

References
PMID 19915674, PMID 22791820, PMID 10893425, PMID 24387990, PMID 24387991, PMID 7918629, PMID 9083101, PMID 14702039